148942.549 (emmamglass/PATHGENN): Biotin metabolism
Organism: Streptococcus equi subsp. equi
3 reactions and 2 genes.
The model file names no subsystems; reactions are grouped by the subsystem or pathway that their identifiers have in BiGG, VMH, KEGG or MetaCyc, so a group may be only a fragment of its pathway.
The model names genes by KEGG entries, such as seu:SEQ_0704. These are probably homologs, not this organism's own genes.

1. Biotin:CoA ligase (AMP-forming), EC 6.2.1.11, 6.3.4.10, 6.3.4.11
   BIOT + ATP → Biotinyl-5-AMP + PPi  (cytosol)
   Genes: seu:SEQ_0704

2. Biotinyl-5'-AMP:apo-[carboxylase] ligase (AMP-forming), EC 6.3.4.10, 6.3.4.11, 6.3.4.15
   Apo-[carboxylase] + Biotinyl-5-AMP ⇌ AMP + Holo-[carboxylase] + 2 H+  (cytosol)
   Genes: seu:SEQ_0704

3. 7,8-diaminonanoate transaminase, EC 2.6.1.62
   8-Amino-7-oxononanoate + S-Adenosyl-L-methionine ⇌ 7-8-Diaminononanoate + S-Adenosyl-4-methylthio-2-oxobutanoate  (cytosol)
   Genes: bcoh:BC6307_20660

Genes: seu:SEQ_0704, bcoh:BC6307_20660